Carbon metabolism - Porphyromonas sp. oral taxon 275
KEGG pathway porp01200
Organism: Porphyromonas sp. oral taxon 275 (Prokaryotes > Bacteria > Bacteroidota > Porphyromonas)
Projected from a reference pathway through KEGG orthologs, so not all of it need apply to this organism.
Class: Pathway map

Carbon metabolism is the most basic aspect of life. This map presents an overall view of central carbon metabolism, where the number of carbons is shown for each compound denoted by a circle, excluding a cofactor (CoA, CoM, THF, or THMPT) that is replaced by an asterisk. The map contains carbon utilization pathways of glycolysis (map00010), pentose phosphate pathway (map00030), and citrate cycle (map00020), and six known carbon fixation pathways (map00710 and map00720) as well as some pathways of methane metabolism (map00680). The six carbon fixation pathways are: (1) reductive pentose phosphate cycle (Calvin cycle) in plants and cyanobacteria that perform oxygenic photosynthesis, (2) reductive citrate cycle in photosynthetic green sulfur bacteria and some chemolithoautotrophs, (3) 3-hydroxypropionate bi-cycle in photosynthetic green nonsulfur bacteria, two variants of 4-hydroxybutyrate pathways in Crenarchaeota called (4) hydroxypropionate-hydroxybutyrate cycle and (5) dicarboxylate-hydroxybutyrate cycle, and (6) reductive acetyl-CoA pathway in methanogenic bacteria.

## Glycolysis (Embden-Meyerhof pathway), glucose => pyruvate (module M00001, complete in this genome)
1) alpha-D-Glucose => alpha-D-Glucose 6-phosphate. ATP + alpha-D-Glucose <=> ADP + alpha-D-Glucose 6-phosphate (R01786, EC 2.7.1.2). Catalysed by glucokinase: J4862_00110.
2) alpha-D-Glucose 6-phosphate <=> D-Fructose 6-phosphate (R13199, EC 5.3.1.9). Catalysed by glucose-6-phosphate isomerase: J4862_03845.
3) D-Fructose 6-phosphate => D-Fructose 1,6-bisphosphate. ATP + D-Fructose 6-phosphate <=> ADP + D-Fructose 1,6-bisphosphate (R00756, EC 2.7.1.11). Catalysed by 6-phosphofructokinase 1: pfkA (J4862_08200).
4) D-Fructose 1,6-bisphosphate <=> Glycerone phosphate + D-Glyceraldehyde 3-phosphate (R01068, EC 4.1.2.13). Catalysed by fructose-bisphosphate aldolase, class II: J4862_03790.
5) Glycerone phosphate <=> D-Glyceraldehyde 3-phosphate. D-Glyceraldehyde 3-phosphate <=> Glycerone phosphate (R01015, EC 5.3.1.1). Catalysed by triosephosphate isomerase (TIM): J4862_03225.
6) D-Glyceraldehyde 3-phosphate <=> 3-Phospho-D-glyceroyl phosphate. D-Glyceraldehyde 3-phosphate + Orthophosphate + NAD+ <=> 3-Phospho-D-glyceroyl phosphate + NADH + H+ (R01061, EC 1.2.1.12). Catalysed by glyceraldehyde 3-phosphate dehydrogenase (phosphorylating): gap (J4862_06550).
7) 3-Phospho-D-glyceroyl phosphate <=> 3-Phospho-D-glycerate. ATP + 3-Phospho-D-glycerate <=> ADP + 3-Phospho-D-glyceroyl phosphate (R01512, EC 2.7.2.3). Catalysed by phosphoglycerate kinase: J4862_06580.
8) 3-Phospho-D-glycerate <=> 2-Phospho-D-glycerate. 2-Phospho-D-glycerate <=> 3-Phospho-D-glycerate (R01518, EC 5.4.2.11). Catalysed by 2,3-bisphosphoglycerate-dependent phosphoglycerate mutase: gpmA (J4862_02615).
9) 2-Phospho-D-glycerate <=> Phosphoenolpyruvate. 2-Phospho-D-glycerate <=> Phosphoenolpyruvate + H2O (R00658, EC 4.2.1.11). Catalysed by enolase 1/2/3: eno (J4862_03475).
10) Phosphoenolpyruvate => Pyruvate. ATP + Pyruvate <=> ADP + Phosphoenolpyruvate (R00200, EC 2.7.1.40). Catalysed by pyruvate kinase: pyk (J4862_00125).

## Pentose phosphate pathway, oxidative phase, glucose-6P => ribulose-5P (module M00006, complete in this genome)
1) beta-D-Glucose 6-phosphate => D-Glucono-1,5-lactone 6-phosphate. beta-D-Glucose 6-phosphate + NADP+ <=> D-Glucono-1,5-lactone 6-phosphate + NADPH + H+ (R02736, EC 1.1.1.363, 1.1.1.49). Catalysed by glucose-6-phosphate 1-dehydrogenase: zwf (J4862_01680). Alternatively: beta-D-Glucose 6-phosphate + NAD+ <=> D-Glucono-1,5-lactone 6-phosphate + NADH + H+ (R10907, EC 1.1.1.363). Catalysed by glucose-6-phosphate 1-dehydrogenase: zwf.
2) D-Glucono-1,5-lactone 6-phosphate => 6-Phospho-D-gluconate. D-Glucono-1,5-lactone 6-phosphate + H2O <=> 6-Phospho-D-gluconate (R02035, EC 3.1.1.31). Catalysed by 6-phosphogluconolactonase: pgl (J4862_01675).
3) 6-Phospho-D-gluconate => D-Ribulose 5-phosphate. 6-Phospho-D-gluconate + NADP+ <=> D-Ribulose 5-phosphate + CO2 + NADPH + H+ (R01528, EC 1.1.1.44). Catalysed by 6-phosphogluconate dehydrogenase: gnd (J4862_01685). Alternatively: 6-Phospho-D-gluconate + NAD+ <=> D-Ribulose 5-phosphate + CO2 + NADH + H+ (R10221, EC 1.1.1.343). Catalysed by 6-phosphogluconate dehydrogenase: gnd.

## Glycine cleavage system (module M00621, complete in this genome)
1) Glycine + Lipoylprotein <=> [Protein]-S8-aminomethyldihydrolipoyllysine + CO2 (R03425, EC 1.4.4.2). Catalysed by glycine cleavage system P protein (glycine dehydrogenase): gcvP (J4862_03960).
2) [Protein]-S8-aminomethyldihydrolipoyllysine + Tetrahydrofolate <=> Dihydrolipoylprotein + 5,10-Methylenetetrahydrofolate + Ammonia (R04125, EC 2.1.2.10). Catalysed by glycine cleavage system T protein (aminomethyltransferase): gcvT (J4862_02480).
3) Dihydrolipoylprotein => Lipoylprotein. Dihydrolipoylprotein + NAD+ <=> Lipoylprotein + NADH + H+ (R03815, EC 1.8.1.4). Catalysed by dihydrolipoyl dehydrogenase: lpdA (J4862_03650), lpdA (J4862_04190).
4) From the substrate of step 2: Glycine + Tetrahydrofolate => Ammonia + 5,10-Methylenetetrahydrofolate. Glycine + Tetrahydrofolate + NAD+ <=> 5,10-Methylenetetrahydrofolate + Ammonia + CO2 + NADH + H+ (R01221, EC 1.4.1.27). Catalysed by glycine cleavage system P protein (glycine dehydrogenase): gcvP; dihydrolipoyl dehydrogenase: lpdA; glycine cleavage system T protein (aminomethyltransferase): gcvT; glycine cleavage system H protein: gcvH (J4862_03145).

## Phosphate acetyltransferase-acetate kinase pathway, acetyl-CoA => acetate (module M00579, complete in this genome)
1) Acetyl-CoA <=> Acetyl phosphate. Acetyl-CoA + Orthophosphate <=> CoA + Acetyl phosphate (R00230, EC 2.3.1.8). Catalysed by phosphate acetyltransferase: pta (J4862_03595).
2) Acetyl phosphate <=> Acetate. ATP + Acetate <=> ADP + Acetyl phosphate (R00315, EC 2.7.2.1). Catalysed by acetate kinase: J4862_03600.

## Pentose phosphate pathway (Pentose phosphate cycle) (module M00004, partly present)
1) beta-D-Glucose 6-phosphate => D-Glucono-1,5-lactone 6-phosphate. Reaction R02736 (zwf), as in step 1 of module M00006. Alternatively: Reaction R10907 (zwf), as in step 1 of module M00006.
2) D-Glucono-1,5-lactone 6-phosphate => 6-Phospho-D-gluconate. Reaction R02035 (pgl), as in step 2 of module M00006.
3) 6-Phospho-D-gluconate => D-Ribulose 5-phosphate. Reaction R01528 (gnd), as in step 3 of module M00006. Alternatively: Reaction R10221 (gnd), as in step 3 of module M00006.
4) D-Ribulose 5-phosphate <=> D-Xylulose 5-phosphate (R01529, EC 5.1.3.1). Catalysed by ribulose-phosphate 3-epimerase: J4862_08690.
5) From the product of step 3: D-Ribulose 5-phosphate <=> D-Ribose 5-phosphate. D-Ribose 5-phosphate <=> D-Ribulose 5-phosphate (R01056, EC 5.3.1.6). Catalysed by ribose 5-phosphate isomerase B: rpiB (J4862_03260).
6) D-Ribose 5-phosphate + D-Xylulose 5-phosphate <=> Sedoheptulose 7-phosphate + D-Glyceraldehyde 3-phosphate. Sedoheptulose 7-phosphate + D-Glyceraldehyde 3-phosphate <=> D-Ribose 5-phosphate + D-Xylulose 5-phosphate (R01641, EC 2.2.1.1). Catalysed by transketolase: J4862_03265.
7) Sedoheptulose 7-phosphate + D-Glyceraldehyde 3-phosphate <=> D-Erythrose 4-phosphate + D-Fructose 6-phosphate. Reaction R08575. No gene is listed for this step.
8) D-Erythrose 4-phosphate + D-Xylulose 5-phosphate <=> D-Fructose 6-phosphate + D-Glyceraldehyde 3-phosphate. D-Fructose 6-phosphate + D-Glyceraldehyde 3-phosphate <=> D-Erythrose 4-phosphate + D-Xylulose 5-phosphate (R01067, EC 2.2.1.1). Catalysed by transketolase: J4862_03265.
9) D-Fructose 6-phosphate <=> alpha-D-Glucose 6-phosphate. Reaction R13199 (J4862_03845), as in step 2 of module M00001.
10) alpha-D-Glucose 6-phosphate <=> beta-D-Glucose 6-phosphate (R02739, EC 5.3.1.9). Catalysed by glucose-6-phosphate isomerase: J4862_03845.

## Citrate cycle, second carbon oxidation, 2-oxoglutarate => oxaloacetate (module M00011, partly present)
1) 2-Oxoglutarate + Enzyme N6-(lipoyl)lysine => [Dihydrolipoyllysine-residue succinyltransferase] S-succinyldihydrolipoyllysine. Reaction R00621 then R03316 or R01700. No gene is listed for this step.
2) [Dihydrolipoyllysine-residue succinyltransferase] S-succinyldihydrolipoyllysine => Succinyl-CoA + Enzyme N6-(dihydrolipoyl)lysine. Succinyl-CoA + Enzyme N6-(dihydrolipoyl)lysine <=> CoA + [Dihydrolipoyllysine-residue succinyltransferase] S-succinyldihydrolipoyllysine (R02570, EC 2.3.1.61). Catalysed by 2-oxoglutarate dehydrogenase E2 component (dihydrolipoamide succinyltransferase): J4862_04185.
3) Enzyme N6-(dihydrolipoyl)lysine => Enzyme N6-(lipoyl)lysine. Enzyme N6-(dihydrolipoyl)lysine + NAD+ <=> Enzyme N6-(lipoyl)lysine + NADH + H+ (R07618, EC 1.8.1.4). Catalysed by dihydrolipoyl dehydrogenase: lpdA.
- Alternative to steps 1-2: 2-Oxoglutarate <=> Succinyl-CoA. 2 Reduced ferredoxin + Succinyl-CoA + CO2 + 2 H+ <=> 2 Oxidized ferredoxin + 2-Oxoglutarate + CoA (R01197, EC 1.2.7.11, 1.2.7.3). Catalysed by 2-oxoglutarate/2-oxoacid ferredoxin oxidoreductase subunit alpha: J4862_02745; 2-oxoglutarate/2-oxoacid ferredoxin oxidoreductase subunit beta: J4862_02750.
4) Succinyl-CoA <=> Succinate. Reaction R00405 or R00432 or R00727 or R10343. No gene is listed for this step.
5) Succinate <=> Fumarate. Quinone + Succinate <=> Hydroquinone + Fumarate (R02164, EC 1.3.5.1). Catalysed by succinate dehydrogenase flavoprotein subunit: J4862_01220; succinate dehydrogenase iron-sulfur subunit: J4862_01225; succinate dehydrogenase cytochrome b subunit: J4862_01215.
6) Fumarate <=> (S)-Malate. (S)-Malate <=> Fumarate + H2O (R01082, EC 4.2.1.2). Catalysed by fumarate hydratase, class II: fumC (J4862_04465).
7) (S)-Malate <=> Oxaloacetate. (S)-Malate + NAD+ <=> Oxaloacetate + NADH + H+ (R00342, EC 1.1.1.37). Catalysed by malate dehydrogenase: J4862_03170.

## Serine biosynthesis, glycerate-3P => serine (module M00020, partly present)
1) 3-Phospho-D-glycerate => 3-Phosphonooxypyruvate. 3-Phospho-D-glycerate + NAD+ <=> 3-Phosphonooxypyruvate + NADH + H+ (R01513, EC 1.1.1.95). Catalysed by D-3-phosphoglycerate dehydrogenase / 2-oxoglutarate reductase: J4862_08305.
2) 3-Phosphonooxypyruvate => O-Phospho-L-serine. O-Phospho-L-serine + 2-Oxoglutarate <=> 3-Phosphonooxypyruvate + L-Glutamate (R04173, EC 2.6.1.52). Catalysed by phosphoserine aminotransferase: serC (J4862_08310).
3) O-Phospho-L-serine => L-Serine. Reaction R00582. No gene is listed for this step.

## Propanoyl-CoA metabolism, propanoyl-CoA => succinyl-CoA (module M00741, partly present)
1) Propanoyl-CoA => (S)-Methylmalonyl-CoA. Reaction R01859. No gene is listed for this step.
2) (S)-Methylmalonyl-CoA => (R)-Methylmalonyl-CoA. (R)-Methylmalonyl-CoA <=> (S)-Methylmalonyl-CoA (R02765, EC 5.1.99.1). Catalysed by methylmalonyl-CoA/ethylmalonyl-CoA epimerase: mce (J4862_05340).
3) (R)-Methylmalonyl-CoA <=> Succinyl-CoA (R00833, EC 5.4.99.2). Catalysed by methylmalonyl-CoA mutase: scpA (J4862_00695), mutA (J4862_00700).

## Further reactions
- Acetyl-CoA <=> Pyruvate. 2 Reduced ferredoxin + Acetyl-CoA + CO2 + 2 H+ <=> 2 Oxidized ferredoxin + Pyruvate + CoA (R01196, EC 1.2.7.11). Catalysed by 2-oxoglutarate/2-oxoacid ferredoxin oxidoreductase subunit alpha: J4862_02745; 2-oxoglutarate/2-oxoacid ferredoxin oxidoreductase subunit beta: J4862_02750.
- (2S)-Ethylmalonyl-CoA <=> (2R)-Ethylmalonyl-CoA (R09979, EC 5.1.99.1). Catalysed by methylmalonyl-CoA/ethylmalonyl-CoA epimerase: mce.
- D-Erythrose 4-phosphate + Glycerone phosphate => Sedoheptulose 1,7-bisphosphate. Sedoheptulose 1,7-bisphosphate <=> Glycerone phosphate + D-Erythrose 4-phosphate (R01829, EC 4.1.2.13). Catalysed by fructose-bisphosphate aldolase, class II: J4862_03790.
- Pyruvate => Oxaloacetate. ATP + Pyruvate + HCO3- <=> ADP + Orthophosphate + Oxaloacetate (R00344, EC 6.4.1.1). Catalysed by pyruvate carboxylase subunit B: J4862_07965.
- Glycine => L-Serine. 5,10-Methylenetetrahydrofolate + Glycine + H2O <=> Tetrahydrofolate + L-Serine (R00945, EC 2.1.2.1). Catalysed by glycine hydroxymethyltransferase: J4862_03445.
- Formate + Tetrahydrofolate => 10-Formyltetrahydrofolate. Tetrahydrofolate + Formate + ATP <=> ADP + Orthophosphate + 10-Formyltetrahydrofolate (R00943, EC 6.3.4.3). Catalysed by formate--tetrahydrofolate ligase: J4862_00890.
- 10-Formyltetrahydrofolate => 5,10-Methenyltetrahydrofolate. 5,10-Methenyltetrahydrofolate + H2O <=> 10-Formyltetrahydrofolate + H+ (R01655, EC 3.5.4.9). Catalysed by methylenetetrahydrofolate dehydrogenase (NADP+) / methenyltetrahydrofolate cyclohydrolase: folD (J4862_03560).
- 5,10-Methenyltetrahydrofolate => 5,10-Methylenetetrahydrofolate. 5,10-Methylenetetrahydrofolate + NADP+ <=> 5,10-Methenyltetrahydrofolate + NADPH (R01220, EC 1.5.1.5). Catalysed by methylenetetrahydrofolate dehydrogenase (NADP+) / methenyltetrahydrofolate cyclohydrolase: folD.
- D-Ribose 5-phosphate <=> 5-Phospho-alpha-D-ribose 1-diphosphate. ATP + D-Ribose 5-phosphate <=> AMP + 5-Phospho-alpha-D-ribose 1-diphosphate (R01049, EC 2.7.6.1). Catalysed by ribose-phosphate pyrophosphokinase: J4862_05035.
- Pyruvate => Acetyl-CoA. Pyruvate + CoA + NAD+ <=> Acetyl-CoA + CO2 + NADH + H+ (R00209, EC 1.2.1.104). Catalysed by pyruvate dehydrogenase E1 component subunit alpha: J4862_03635; pyruvate dehydrogenase E1 component subunit beta: J4862_03640; dihydrolipoyl dehydrogenase: lpdA; pyruvate dehydrogenase E2 component (dihydrolipoyllysine-residue acetyltransferase): J4862_03645.
- 4-Hydroxybutanoic acid <=> 4-Hydroxybutyryl-CoA. 4-Hydroxybutanoic acid + Acetyl-CoA <=> 4-Hydroxybutyryl-CoA + Acetate (R05336, EC 2.8.3.-). Catalysed by 4-hydroxybutyrate CoA-transferase: J4862_04170.
- 2-Oxoglutarate => Succinyl-CoA. 2-Oxoglutarate + CoA + NAD+ <=> Succinyl-CoA + CO2 + NADH + H+ (R08549, EC 1.2.1.105). Catalysed by dihydrolipoyl dehydrogenase: lpdA; 2-oxoglutarate dehydrogenase E2 component (dihydrolipoamide succinyltransferase): J4862_04185.
- alpha-D-Glucose 6-phosphate <=> beta-D-Fructose 6-phosphate (R02740, EC 5.3.1.9). Catalysed by glucose-6-phosphate isomerase: J4862_03845.

## Modules complete in this genome
- Glycolysis, core module involving three-carbon compounds (M00002)
- PRPP biosynthesis, ribose-5P => PRPP (M00005)
- Pentose phosphate pathway, oxidative phase, glucose-6P => ribulose-5P (M00006)
- Glycolysis (Embden-Meyerhof pathway), glucose => pyruvate (M00001)
- Glycine cleavage system (M00621)
- Phosphate acetyltransferase-acetate kinase pathway, acetyl-CoA => acetate (M00579)
- Pyruvate oxidation, pyruvate => acetyl-CoA (M00307)
